Path2Models BMID000000140849: genome-scale metabolic model of Alicyclobacillus acidocaldarius (strain Tc-4-1)
Generated automatically from KEGG and MetaCyc with the SuBliMinaL Toolbox for the Path2Models project (PMID 24180668). The file also holds 974 placeholder transport steps without genes, one for each metabolite, which are not listed.

The model has 916 reactions, 1890 metabolites and 538 genes. Metabolites by compartment: intracellular 929, extracellular 928, biomass 33.
The model assigns no subsystems; reactions are grouped by the KEGG pathway of their KEGG reaction, so a group may be only a fragment of its pathway. Arrows are two-way because the pipeline did not curate directions.

Subsystems (reactions, genes):
- Purine metabolism: 74, 52
- Arginine and proline metabolism: 44, 32
- Fatty acid biosynthesis: 43, 22
- Pyrimidine metabolism: 43, 44
- Glycolysis / Gluconeogenesis: 38, 36
- Cysteine and methionine metabolism: 37, 28
- Pyruvate metabolism: 32, 44
- Amino sugar and nucleotide sugar metabolism: 28, 21
- Alanine, aspartate and glutamate metabolism: 28, 21
- Phenylalanine, tyrosine and tryptophan biosynthesis: 28, 20
- Citrate cycle (TCA cycle): 25, 26
- Carbon fixation pathways in prokaryotes: 24, 49
- Valine, leucine and isoleucine biosynthesis: 24, 12
- Aminoacyl-tRNA biosynthesis: 24, 27
- Glyoxylate and dicarboxylate metabolism: 23, 23
- Pentose phosphate pathway: 22, 18
- Galactose metabolism: 22, 10
- Glycerophospholipid metabolism: 21, 16
- Fructose and mannose metabolism: 20, 17
- Glycine, serine and threonine metabolism: 20, 24
- Folate biosynthesis: 20, 15
- Pantothenate and CoA biosynthesis: 19, 16
- Porphyrin and chlorophyll metabolism: 19, 18
- Methane metabolism: 18, 31
- Carbon fixation in photosynthetic organisms: 18, 15
- Reactions with no subsystem: 18, 36
- Terpenoid backbone biosynthesis: 17, 13
- Ubiquinone and other terpenoid-quinone biosynthesis: 17, 14
- Phenylalanine metabolism: 17, 22
- Valine, leucine and isoleucine degradation: 16, 20
- Lysine biosynthesis: 16, 16
- Nicotinate and nicotinamide metabolism: 16, 10
- Butanoate metabolism: 15, 26
- One carbon pool by folate: 15, 12
- Fatty acid degradation: 14, 12
- Benzoate degradation: 14, 16
- Tyrosine metabolism: 14, 11
- Peptidoglycan biosynthesis: 14, 11
- Starch and sucrose metabolism: 13, 13
- Propanoate metabolism: 13, 17
- Tryptophan metabolism: 13, 14
- Pentose and glucuronate interconversions: 12, 11
- Sulfur metabolism: 12, 7
- Thiamine metabolism: 12, 13
- Glycerolipid metabolism: 11, 10
- Cyanoamino acid metabolism: 11, 8
- Biotin metabolism: 11, 11
- Glutathione metabolism: 10, 8
- Histidine metabolism: 10, 11
- Riboflavin metabolism: 9, 5
- Inositol phosphate metabolism: 8, 7
- Biosynthesis of unsaturated fatty acids: 8, 13
- Fatty acid elongation: 8, 6
- Chlorocyclohexane and chlorobenzene degradation: 8, 3
- Chloroalkane and chloroalkene degradation: 8, 5
- Selenocompound metabolism: 8, 9
- Lysine degradation: 7, 9
- Nitrogen metabolism: 7, 8
- beta-Alanine metabolism: 7, 7
- Dioxin degradation: 7, 6
- Carotenoid biosynthesis: 7, 3
- D-Glutamine and D-glutamate metabolism: 6, 8
- C5-Branched dibasic acid metabolism: 6, 8
- Xylene degradation: 6, 7
- Synthesis and degradation of ketone bodies: 4, 5
- Aminobenzoate degradation: 4, 6
- Lipoic acid metabolism: 4, 2
- Ascorbate and aldarate metabolism: 3, 2
- Taurine and hypotaurine metabolism: 3, 5
- Glucosinolate biosynthesis: 3, 2
- D-Arginine and D-ornithine metabolism: 3, 1
- D-Alanine metabolism: 3, 3
- Streptomycin biosynthesis: 3, 4
- Arachidonic acid metabolism: 3, 2
- Toluene degradation: 3, 2
- Vitamin B6 metabolism: 3, 4
- Novobiocin biosynthesis: 2, 4
- Isoquinoline alkaloid biosynthesis: 2, 3
- Tropane, piperidine and pyridine alkaloid biosynthesis: 2, 3
- Styrene degradation: 2, 4
- Caprolactam degradation: 2, 3
- Fluorobenzoate degradation: 2, 1
- Furfural degradation: 2, 2
- Naphthalene degradation: 2, 2
- Sesquiterpenoid and triterpenoid biosynthesis: 2, 1
- Ether lipid metabolism: 2, 1
- Retinol metabolism: 2, 1
- Biosynthesis of siderophore group nonribosomal peptides: 1, 1
- Benzoxazinoid biosynthesis: 1, 1
- Butirosin and neomycin biosynthesis: 1, 1
- Tetracycline biosynthesis: 1, 6
- Aflatoxin biosynthesis: 1, 6
- Zeatin biosynthesis: 1, 1
- N-Glycan biosynthesis: 1, 2
- Ethylbenzene degradation: 1, 1
- Phenylpropanoid biosynthesis: 1, 3
- Biosynthesis of ansamycins: 1, 1
- Geraniol degradation: 1, 1
- Limonene and pinene degradation: 1, 1

Biomass reaction BIOMASS_REACTION: glycine + L-tyrosine zwitterion + L-aspartate(1-) + L-lysinium(1+) + L-threonine zwitterion + L-isoleucine zwitterion + L-leucine zwitterion + L-valine zwitterion + L-argininium(1+) + L-asparagine zwitterion + glutamate(1-) + L-glutamine zwitterion + L-proline + L-histidine zwitterion + L-alanine zwitterion + L-serine + L-cysteine zwitterion + L-methionine zwitterion + L-phenylalanine + L-tryptophan zwitterion + AMP + GMP(3-) + CMP + UMP(2-) + dAMP + dGMP(2-) + dCMP(2-) + dTMP + glycogen + ATP => ADP + phosphate + biomass